One subsystem of KBase model GCF_001020985.1, a genome-scale metabolic model of Corynebacterium mustelae: 20 reactions and 23 genes.
The model file names no subsystems; reactions are grouped by the subsystem or pathway that their identifiers have in BiGG, VMH, KEGG or MetaCyc, so a group may be only a fragment of its pathway.

- H2O + Salicin-6P => beta-D-Glucose 6-phosphate + Saligenin in the cytosol. Salicin 6-phosphate glucohydrolase (EC 3.2.1.86), encoded by CMUST_RS04695.
- beta-D-Glucose 6-phosphate <=> D-fructose-6-phosphate in the cytosol. beta-D-Glucose 6-phosphate ketol-isomerase (EC 5.3.1.9), encoded by CMUST_RS04745.
- D-glucose-6-phosphate <=> beta-D-Glucose 6-phosphate in the cytosol. alpha-D-Glucose 6-phosphate ketol-isomerase (EC 5.1.3.15, 5.3.1.9), encoded by CMUST_RS04745.
- Oxaloacetate + GTP => CO2 + GDP + Phosphoenolpyruvate in the cytosol. GTP:oxaloacetate carboxy-lyase (adding GTP;phosphoenolpyruvate-forming) (EC 4.1.1.32), encoded by CMUST_RS13840.
- ATP + Pyruvate <=> ADP + Phosphoenolpyruvate + H+ in the cytosol. ATP:pyruvate 2-O-phosphotransferase (EC 2.7.1.40), encoded by CMUST_RS10120.
- 2-Phospho-D-glycerate <=> H2O + Phosphoenolpyruvate in the cytosol. 2-phospho-D-glycerate hydro-lyase (phosphoenolpyruvate-forming) (EC 4.2.1.11), encoded by CMUST_RS05345 and CMUST_RS14045.
- NAD + L-Lactate <=> NADH + Pyruvate + H+ in the cytosol. (S)-Lactate:NAD+ oxidoreductase (EC 1.1.1.27), encoded by CMUST_RS14370.
- Pyruvate + TPP + H+ => CO2 + 2-Hydroxyethyl-ThPP in the cytosol. pyruvate:thiamin diphosphate acetaldehydetransferase (decarboxylating) (EC 1.2.4.1, 2.2.1.6, 4.1.1.1), encoded by (CMUST_RS06840 and CMUST_RS06835) or CMUST_RS11145.
- Lipoamide + 2-Hydroxyethyl-ThPP <=> TPP + S-Acetyldihydrolipoamide in the cytosol. 2-(alpha-Hydroxyethyl)thiamine diphosphate:lipoamide (EC 1.2.4.1), encoded by CMUST_RS11145.
- H2O + Arbutin-6P => Quinol + beta-D-Glucose 6-phosphate in the cytosol. Arbutin 6-phosphate glucohydrolase (EC 3.2.1.86), encoded by CMUST_RS04695.
- 2-Phospho-D-glycerate <=> 3-Phosphoglycerate in the cytosol. 2-Phospho-D-glycerate 2,3-phosphomutase (EC 5.4.2.1, 5.4.2.11, 5.4.2.12), encoded by CMUST_RS01580.
- ATP + 3-Phosphoglycerate <=> ADP + 1,3-Bisphospho-D-glycerate in the cytosol. ATP:3-phospho-D-glycerate 1-phosphotransferase (EC 2.7.2.3), encoded by CMUST_RS08260.
- NAD + Phosphate + Glyceraldehyde3-phosphate <=> NADH + H+ + 1,3-Bisphospho-D-glycerate in the cytosol. D-Glyceraldehyde-3-phosphate:NAD+ oxidoreductase(phosphorylating) (EC 1.2.1.12, 1.2.1.59), encoded by CMUST_RS08265.
- H2O + 1,3-Bisphospho-D-glycerate => Phosphate + H+ + 3-Phosphoglycerate in the cytosol. 3-Phospho-D-glyceroyl phosphate phosphohydrolase (EC 3.6.1.7), encoded by CMUST_RS09985.
- NADPH + H+ + 1,3-Bisphospho-D-glycerate => NADP + Phosphate + Glyceraldehyde3-phosphate in the cytosol. D-Glyceraldehyde-3-phosphate:NADP+ oxidoreductase(phosphorylating) (EC 1.2.1.13, 1.2.1.59), encoded by CMUST_RS05105.
- Glyceraldehyde3-phosphate <=> Glycerone-phosphate in the cytosol. D-glyceraldehyde-3-phosphate aldose-ketose-isomerase (EC 5.3.1.1), encoded by CMUST_RS08255.
- NAD + Ethanol <=> NADH + H+ + Acetaldehyde in the cytosol. Ethanol:NAD+ oxidoreductase (EC 1.1.1.1, 1.1.1.71), encoded by CMUST_RS13540 and CMUST_RS06485.
- H2O + NAD + Acetaldehyde => NADH + Acetate + 2 H+ in the cytosol. Acetaldehyde:NAD+ oxidoreductase (EC 1.2.1.3, 1.2.1.5), encoded by CMUST_RS01535 and CMUST_RS13545 and CMUST_RS12180.
- ATP + CoA + Acetate <=> PPi + AMP + Acetyl-CoA + H+ in the cytosol. Acetate:CoA ligase (AMP-forming) (EC 6.2.1.1), encoded by CMUST_RS05150.
- Glucose-1-phosphate <=> D-glucose-6-phosphate in the cytosol. alpha-D-Glucose 1-phosphate 1,6-phosphomutase (EC 5.4.2.2, 5.4.2.5), encoded by CMUST_RS12480.

Genes: CMUST_RS11145, CMUST_RS10120, CMUST_RS04695, CMUST_RS08265, CMUST_RS01535, CMUST_RS13545, CMUST_RS12180, CMUST_RS13840, CMUST_RS04745, CMUST_RS14370, CMUST_RS08255, CMUST_RS08260, CMUST_RS01580, CMUST_RS09985, CMUST_RS13540, CMUST_RS06485, CMUST_RS06840, CMUST_RS06835, CMUST_RS05345, CMUST_RS14045, CMUST_RS05150, CMUST_RS05105, CMUST_RS12480

Subsystem: Glycolysis / Gluconeogenesis